One subsystem of iSDY_1059 (pascalaldo/bigg_models_data), a genome-scale metabolic model of an organism or community that the file does not name: 234 reactions and 22 genes (part 1 of 2).

reaction | equation | compartment | EC | gene rule | PMID
acyl-(acyl carrier protein):phosphate acyltransferase (C12:0) | Dodecanoyl-ACP (n-C12:0ACP) + Phosphate + H+ → Dodecanoly-phosphate (n-C12:0) + acyl carrier protein | cytosol | - | SDY_2056 and SDY_2060 | -
acyl-phosphate:glycerol-3-phosphate acyltransferase (C12:0) | Dodecanoly-phosphate (n-C12:0) + Glycerol 3-phosphate → 1-dodecanoyl-sn-glycerol 3-phosphate + Phosphate + H+ | cytosol | - | SDY_3242 | -
1-tetradecanoyl-sn-glycerol 3-phosphate O-acyltransferase (n-C12:0) | Dodecanoyl-ACP (n-C12:0ACP) + 1-dodecanoyl-sn-glycerol 3-phosphate → 1,2-didodecanoyl-sn-glycerol 3-phosphate + acyl carrier protein | cytosol | 2.3.1.51 | SDY_3219 | -
CDP-diacylglycerol synthetase (n-C12:0) | H+ + 1,2-didodecanoyl-sn-glycerol 3-phosphate + CTP → CDP-1,2-didodecanoylglycerol + Diphosphate | cytosol | 2.7.7.41 | SDY_0191 | -
Phosphatidylglycerol synthase (n-C12:0) | CDP-1,2-didodecanoylglycerol + Glycerol 3-phosphate → Phosphatidylglycerophosphate (didodecanoyl, n-C12:0) + H+ + CMP | cytosol | 2.7.8.5 | SDY_1106 | -
phosphatidylglycerol phosphate phosphatase (n-C14:0) | Phosphatidylglycerophosphate (didodecanoyl, n-C12:0) + H2O → Phosphatidylglycerol (didodecanoyl, n-C12:0) + Phosphate | cytosol | 3.1.3.27 | SDY_1354 or SDY_0316 | -
Lysophospholipase L2 (acyltransferase, 2-acyl-glycerophosphoethanolamine, n-C12:0) | Phosphatidylglycerol (didodecanoyl, n-C12:0) + 2-Acyl-sn-glycero-3-phosphoethanolamine (n-C12:0) → acyl phosphatidylglycerol (n-C12:0) + sn-Glycero-3-phosphoethanolamine | cytosol | - | SDY_3918 | -
Lysophospholipase L2 (acyltransferase, 2-acyl-glycerophosphoglycerol, n-C12:0) | 2-Acyl-sn-glycero-3-phosphoglycerol (n-C12:0) + Phosphatidylglycerol (didodecanoyl, n-C12:0) → acyl phosphatidylglycerol (n-C12:0) + Glycerophosphoglycerol | cytosol | - | SDY_3918 | -
Phosphatidylserine syntase (n-C12:0) | L-Serine + CDP-1,2-didodecanoylglycerol → H+ + phosphatidylserine (didodecanoyl, n-C12:0) + CMP | cytosol | 2.7.8.8 | SDY_2828 | -
Phosphatidylserine decarboxylase (n-C12:0) | H+ + phosphatidylserine (didodecanoyl, n-C12:0) → phosphatidylethanolamine (didodecanoyl, n-C12:0) + CO2 | cytosol | 4.1.1.65 | SDY_4432 | -
Phosphatidate phosphatase (n-C12:0) | H2O + 1,2-didodecanoyl-sn-glycerol 3-phosphate → Phosphate + 1,2-Diacyl-sn-glycerol (didodecanoyl, n-C12:0) | cytosol | - | SDY_1354 | -
diacylglycerol kinase (n-C12:0) | 1,2-Diacyl-sn-glycerol (didodecanoyl, n-C12:0) + ATP → H+ + 1,2-didodecanoyl-sn-glycerol 3-phosphate + ADP | cytosol | - | SDY_4532 | -
acylphosphatase (C12:0) | Dodecanoly-phosphate (n-C12:0) + H2O → Phosphate + 2 H+ + Dodecanoate (n-C12:0) | cytosol | - | SDY_0943 | -
2-acyl-glycerophospho-ethanolamine acyltransferase (n-C12:0) | ATP + 2-Acyl-sn-glycero-3-phosphoethanolamine (n-C12:0) + Dodecanoate (n-C12:0) → phosphatidylethanolamine (didodecanoyl, n-C12:0) + Diphosphate + AMP | cytosol | - | SDY_3053 | -
2-acyl-glycerophospho-glycerol acyltransferase (n-C12:0) | 2-Acyl-sn-glycero-3-phosphoglycerol (n-C12:0) + ATP + Dodecanoate (n-C12:0) → Diphosphate + AMP + Phosphatidylglycerol (didodecanoyl, n-C12:0) | cytosol | - | SDY_3053 | -
acyl-(acyl carrier protein):phosphate acyltransferase (C14:0) | Phosphate + H+ + Myristoyl-ACP (n-C14:0ACP) → Tetradecanoyl-phosphate (n-C14:0) + acyl carrier protein | cytosol | - | SDY_2056 and SDY_2060 | -
acyl-phosphate:glycerol-3-phosphate acyltransferase (C14:0) | Glycerol 3-phosphate + Tetradecanoyl-phosphate (n-C14:0) → 1-tetradecanoyl-sn-glycerol 3-phosphate + Phosphate + H+ | cytosol | - | SDY_3242 | -
1-tetradecanoyl-sn-glycerol 3-phosphate O-acyltransferase (n-C14:0) | 1-tetradecanoyl-sn-glycerol 3-phosphate + Myristoyl-ACP (n-C14:0ACP) → 1,2-ditetradecanoyl-sn-glycerol 3-phosphate + acyl carrier protein | cytosol | 2.3.1.51 | SDY_3219 | -
CDP-diacylglycerol synthetase (n-C14:0) | H+ + 1,2-ditetradecanoyl-sn-glycerol 3-phosphate + CTP → CDP-1,2-ditetradecanoylglycerol + Diphosphate | cytosol | 2.7.7.41 | SDY_0191 | -
Phosphatidylglycerol synthase (n-C14:0) | CDP-1,2-ditetradecanoylglycerol + Glycerol 3-phosphate → H+ + Phosphatidylglycerophosphate (ditetradecanoyl, n-C14:0) + CMP | cytosol | - | SDY_1106 | -
phosphatidylglycerol phosphate phosphatase (n-C14:0) | H2O + Phosphatidylglycerophosphate (ditetradecanoyl, n-C14:0) → Phosphate + Phosphatidylglycerol (ditetradecanoyl, n-C14:0) | cytosol | - | SDY_1354 or SDY_0316 | -
Lysophospholipase L2 (acyltransferase, 2-acyl-glycerophosphoethanolamine, n-C14:0) | Phosphatidylglycerol (ditetradecanoyl, n-C14:0) + 2-Acyl-sn-glycero-3-phosphoethanolamine (n-C14:0) → acyl phosphatidylglycerol (n-C14:0) + sn-Glycero-3-phosphoethanolamine | cytosol | - | SDY_3918 | -
Lysophospholipase L2 (acyltransferase, 2-acyl-glycerophosphoglycerol, n-C14:0) | Phosphatidylglycerol (ditetradecanoyl, n-C14:0) + 2-Acyl-sn-glycero-3-phosphoglycerol (n-C14:0) → Glycerophosphoglycerol + acyl phosphatidylglycerol (n-C14:0) | cytosol | - | SDY_3918 | -
Phosphatidylserine syntase (n-C14:0) | L-Serine + CDP-1,2-ditetradecanoylglycerol → H+ + phosphatidylserine (ditetradecanoyl, n-C14:0) + CMP | cytosol | - | SDY_2828 | -
Phosphatidylserine decarboxylase (n-C14:0) | H+ + phosphatidylserine (ditetradecanoyl, n-C14:0) → CO2 + phosphatidylethanolamine (ditetradecanoyl, n-C14:0) | cytosol | - | SDY_4432 | -
Phosphatidate phosphatase (n-C14:0) | H2O + 1,2-ditetradecanoyl-sn-glycerol 3-phosphate → Phosphate + 1,2-Diacyl-sn-glycerol (ditetradecanoyl, n-C14:0) | cytosol | - | SDY_1354 | -
diacylglycerol kinase (n-C14:0) | ATP + 1,2-Diacyl-sn-glycerol (ditetradecanoyl, n-C14:0) → H+ + 1,2-ditetradecanoyl-sn-glycerol 3-phosphate + ADP | cytosol | - | SDY_4532 | -
acylphosphatase (C14:0) | H2O + Tetradecanoyl-phosphate (n-C14:0) → Phosphate + 2 H+ + tetradecanoate (n-C14:0) | cytosol | - | SDY_0943 | -
2-acyl-glycerophospho-ethanolamine acyltransferase (n-C14:0) | tetradecanoate (n-C14:0) + 2-Acyl-sn-glycero-3-phosphoethanolamine (n-C14:0) + ATP → Diphosphate + AMP + phosphatidylethanolamine (ditetradecanoyl, n-C14:0) | cytosol | - | SDY_3053 | -
2-acyl-glycerophospho-glycerol acyltransferase (n-C14:0) | 2-Acyl-sn-glycero-3-phosphoglycerol (n-C14:0) + ATP + tetradecanoate (n-C14:0) → Diphosphate + AMP + Phosphatidylglycerol (ditetradecanoyl, n-C14:0) | cytosol | - | SDY_3053 | -
acyl-(acyl carrier protein):phosphate acyltransferase (C14:1) | Phosphate + H+ + cis-tetradec-7-enoyl-[acyl-carrier protein] (n-C14:1) → acyl carrier protein + Tetradecanoyl-phosphate (n-C14:1) | cytosol | - | SDY_2056 and SDY_2060 | -
acyl-phosphate:glycerol-3-phosphate acyltransferase (C14:1) | Glycerol 3-phosphate + Tetradecanoyl-phosphate (n-C14:1) → 1-tetradec-7-enoyl-sn-glycerol 3-phosphate + Phosphate + H+ | cytosol | - | SDY_3242 | -
1-tetradec-7-enoyl-sn-glycerol 3-phosphate O-acyltransferase (n-C14:1) | 1-tetradec-7-enoyl-sn-glycerol 3-phosphate + cis-tetradec-7-enoyl-[acyl-carrier protein] (n-C14:1) → 1,2-ditetradec-7-enoyl-sn-glycerol 3-phosphate + acyl carrier protein | cytosol | 2.3.1.51 | SDY_3219 | -
CDP-diacylglycerol synthetase (n-C14:1) | 1,2-ditetradec-7-enoyl-sn-glycerol 3-phosphate + H+ + CTP → CDP-1,2-ditetradec-7-enoylglycerol + Diphosphate | cytosol | 2.7.7.41 | SDY_0191 | -
Phosphatidylglycerol synthase (n-C14:1) | CDP-1,2-ditetradec-7-enoylglycerol + Glycerol 3-phosphate → Phosphatidylglycerophosphate (ditetradec-7-enoyl, n-C14:1) + H+ + CMP | cytosol | - | SDY_1106 | -
phosphatidylglycerol phosphate phosphatase (n-C14:1) | H2O + Phosphatidylglycerophosphate (ditetradec-7-enoyl, n-C14:1) → Phosphatidylglycerol (ditetradec-7-enoyl, n-C14:1) + Phosphate | cytosol | - | SDY_1354 or SDY_0316 | -
Lysophospholipase L2 (acyltransferase, 2-acyl-glycerophosphoethanolamine, n-C14:1) | 2-Acyl-sn-glycero-3-phosphoethanolamine (n-C14:1) + Phosphatidylglycerol (ditetradec-7-enoyl, n-C14:1) → acyl phosphatidylglycerol (n-C14:1) + sn-Glycero-3-phosphoethanolamine | cytosol | - | SDY_3918 | -
Lysophospholipase L2 (acyltransferase, 2-acyl-glycerophosphoglycerol, n-C14:1) | 2-Acyl-sn-glycero-3-phosphoglycerol (n-C14:1) + Phosphatidylglycerol (ditetradec-7-enoyl, n-C14:1) → acyl phosphatidylglycerol (n-C14:1) + Glycerophosphoglycerol | cytosol | - | SDY_3918 | -
Phosphatidylserine syntase (n-C14:1) | L-Serine + CDP-1,2-ditetradec-7-enoylglycerol → H+ + CMP + phosphatidylserine (ditetradec-7-enoyl, n-C14:1) | cytosol | - | SDY_2828 | -
Phosphatidylserine decarboxylase (n-C14:1) | H+ + phosphatidylserine (ditetradec-7-enoyl, n-C14:1) → phosphatidylethanolamine (ditetradec-7-enoyl, n-C14:1) + CO2 | cytosol | - | SDY_4432 | -
Phosphatidate phosphatase (n-C14:1) | 1,2-ditetradec-7-enoyl-sn-glycerol 3-phosphate + H2O → Phosphate + 1,2-Diacyl-sn-glycerol (ditetradec-7-enoyl, n-C14:1) | cytosol | - | SDY_1354 | -
diacylglycerol kinase (n-C14:1) | 1,2-Diacyl-sn-glycerol (ditetradec-7-enoyl, n-C14:1) + ATP → 1,2-ditetradec-7-enoyl-sn-glycerol 3-phosphate + H+ + ADP | cytosol | - | SDY_4532 | -
acylphosphatase (C14:1) | H2O + Tetradecanoyl-phosphate (n-C14:1) → Phosphate + 2 H+ + tetradecenoate (n-C14:1) | cytosol | - | SDY_0943 | -
2-acyl-glycerophospho-ethanolamine acyltransferase (n-C14:1) | 2-Acyl-sn-glycero-3-phosphoethanolamine (n-C14:1) + ATP + tetradecenoate (n-C14:1) → phosphatidylethanolamine (ditetradec-7-enoyl, n-C14:1) + Diphosphate + AMP | cytosol | - | SDY_3053 | -
2-acyl-glycerophospho-glycerol acyltransferase (n-C14:1) | ATP + 2-Acyl-sn-glycero-3-phosphoglycerol (n-C14:1) + tetradecenoate (n-C14:1) → Diphosphate + AMP + Phosphatidylglycerol (ditetradec-7-enoyl, n-C14:1) | cytosol | - | SDY_3053 | -
acyl-(acyl carrier protein):phosphate acyltransferase (C16:0) | Palmitoyl-ACP (n-C16:0ACP) + Phosphate + H+ → acyl carrier protein + Hexadecanoyl-phosphate (n-C16:0) | cytosol | - | SDY_2056 and SDY_2060 | -
acyl-phosphate:glycerol-3-phosphate acyltransferase (C16:0) | Hexadecanoyl-phosphate (n-C16:0) + Glycerol 3-phosphate → Phosphate + H+ + 1-hexadecanoyl-sn-glycerol 3-phosphate | cytosol | - | SDY_3242 | -
1-hexadecanoyl-sn-glycerol 3-phosphate O-acyltransferase (n-C16:0) | Palmitoyl-ACP (n-C16:0ACP) + 1-hexadecanoyl-sn-glycerol 3-phosphate → 1,2-dihexadecanoyl-sn-glycerol 3-phosphate + acyl carrier protein | cytosol | 2.3.1.51 | SDY_3219 | -
CDP-diacylglycerol synthetase (n-C16:0) | H+ + CTP + 1,2-dihexadecanoyl-sn-glycerol 3-phosphate → Diphosphate + CDP-1,2-dihexadecanoylglycerol | cytosol | 2.7.7.41 | SDY_0191 | -
Phosphatidylglycerol synthase (n-C16:0) | Glycerol 3-phosphate + CDP-1,2-dihexadecanoylglycerol → CMP + H+ + Phosphatidylglycerophosphate (dihexadecanoyl, n-C16:0) | cytosol | 2.7.8.5 | SDY_1106 | -
phosphatidylglycerol phosphate phosphatase (n-C16:0) | H2O + Phosphatidylglycerophosphate (dihexadecanoyl, n-C16:0) → Phosphatidylglycerol (dihexadecanoyl, n-C16:0) + Phosphate | cytosol | 3.1.3.27 | SDY_0316 or SDY_1354 | -
Lysophospholipase L2 (acyltransferase, 2-acyl-glycerophosphoethanolamine, n-C16:0) | Phosphatidylglycerol (dihexadecanoyl, n-C16:0) + 2-Acyl-sn-glycero-3-phosphoethanolamine (n-C16:0) → acyl phosphatidylglycerol (n-C16:0) + sn-Glycero-3-phosphoethanolamine | cytosol | - | SDY_3918 | -
Lysophospholipase L2 (acyltransferase, 2-acyl-glycerophosphoglycerol, n-C16:0) | Phosphatidylglycerol (dihexadecanoyl, n-C16:0) + 2-Acyl-sn-glycero-3-phosphoglycerol (n-C16:0) → acyl phosphatidylglycerol (n-C16:0) + Glycerophosphoglycerol | cytosol | - | SDY_3918 | -
Phosphatidylserine syntase (n-C16:0) | L-Serine + CDP-1,2-dihexadecanoylglycerol → phosphatidylserine (dihexadecanoyl, n-C16:0) + H+ + CMP | cytosol | 2.7.8.8 | SDY_2828 | -
Phosphatidylserine decarboxylase (n-C16:0) | phosphatidylserine (dihexadecanoyl, n-C16:0) + H+ → phosphatidylethanolamine (dihexadecanoyl, n-C16:0) + CO2 | cytosol | 4.1.1.65 | SDY_4432 | -
Phosphatidate phosphatase (n-C16:0) | H2O + 1,2-dihexadecanoyl-sn-glycerol 3-phosphate → 1,2-Diacyl-sn-glycerol (dihexadecanoyl, n-C16:0) + Phosphate | cytosol | 3.1.3.4 | SDY_1354 | -
diacylglycerol kinase (n-C16:0) | 1,2-Diacyl-sn-glycerol (dihexadecanoyl, n-C16:0) + ATP → H+ + ADP + 1,2-dihexadecanoyl-sn-glycerol 3-phosphate | cytosol | 2.7.1.107 | SDY_4532 | -
acylphosphatase (C16:0) | H2O + Hexadecanoyl-phosphate (n-C16:0) → Phosphate + 2 H+ + Hexadecanoate (n-C16:0) | cytosol | - | SDY_0943 | -
2-acyl-glycerophospho-ethanolamine acyltransferase (n-C16:0) | ATP + Hexadecanoate (n-C16:0) + 2-Acyl-sn-glycero-3-phosphoethanolamine (n-C16:0) → Diphosphate + phosphatidylethanolamine (dihexadecanoyl, n-C16:0) + AMP | cytosol | 2.3.1.40 | SDY_3053 | -
2-acyl-glycerophospho-glycerol acyltransferase (n-C16:0) | 2-Acyl-sn-glycero-3-phosphoglycerol (n-C16:0) + ATP + Hexadecanoate (n-C16:0) → Diphosphate + AMP + Phosphatidylglycerol (dihexadecanoyl, n-C16:0) | cytosol | - | SDY_3053 | -
acyl-(acyl carrier protein):phosphate acyltransferase (C16:1) | H+ + Phosphate + cis-hexadec-9-enoyl-[acyl-carrier protein] (n-C16:1) → Hexadecanoyl-phosphate (n-C16:1) + acyl carrier protein | cytosol | - | SDY_2056 and SDY_2060 | -
acyl-phosphate:glycerol-3-phosphate acyltransferase (C16:1) | Glycerol 3-phosphate + Hexadecanoyl-phosphate (n-C16:1) → H+ + Phosphate + 1-hexadec-9-enoyl-sn-glycerol 3-phosphate | cytosol | - | SDY_3242 | -
1-hexadec-7-enoyl-sn-glycerol 3-phosphate O-acyltransferase (n-C16:1) | 1-hexadec-9-enoyl-sn-glycerol 3-phosphate + cis-hexadec-9-enoyl-[acyl-carrier protein] (n-C16:1) → 1,2-dihexadec-9-enoyl-sn-glycerol 3-phosphate + acyl carrier protein | cytosol | 2.3.1.51 | SDY_3219 | -
CDP-diacylglycerol synthetase (n-C16:1) | H+ + 1,2-dihexadec-9-enoyl-sn-glycerol 3-phosphate + CTP → CDP-1,2-dihexadec-9-enoylglycerol + Diphosphate | cytosol | 2.7.7.41 | SDY_0191 | -
Phosphatidylglycerol synthase (n-C16:1) | CDP-1,2-dihexadec-9-enoylglycerol + Glycerol 3-phosphate → Phosphatidylglycerophosphate (dihexadec-9-enoyl, n-C16:1) + H+ + CMP | cytosol | 2.7.8.5 | SDY_1106 | -
phosphatidylglycerol phosphate phosphatase (n-C16:1) | Phosphatidylglycerophosphate (dihexadec-9-enoyl, n-C16:1) + H2O → Phosphatidylglycerol (dihexadec-9-enoyl, n-C16:1) + Phosphate | cytosol | 3.1.3.27 | SDY_1354 or SDY_0316 | -
cyclopropane fatty acid synthase (Phosphatidylglycerol, n-C16:0) | Phosphatidylglycerol (dihexadec-9-enoyl, n-C16:1) + 2 S-Adenosyl-L-methionine → 2 S-Adenosyl-L-homocysteine + 2 H+ + cyclopropane phosphatidylglycerol (dihexadec-9,10-cyclo-anoyl, n-C16:0 cyclo) | cytosol | 2.1.1.79 | SDY_1887 | -
Lysophospholipase L2 (acyltransferase, 2-acyl-glycerophosphoethanolamine, n-C16:1) | 2-Acyl-sn-glycero-3-phosphoethanolamine (n-C16:1) + Phosphatidylglycerol (dihexadec-9-enoyl, n-C16:1) → sn-Glycero-3-phosphoethanolamine + acyl phosphatidylglycerol (n-C16:1) | cytosol | - | SDY_3918 | -
Lysophospholipase L2 (acyltransferase, 2-acyl-glycerophosphoglycerol, n-C16:1) | Phosphatidylglycerol (dihexadec-9-enoyl, n-C16:1) + 2-Acyl-sn-glycero-3-phosphoglycerol (n-C16:1) → Glycerophosphoglycerol + acyl phosphatidylglycerol (n-C16:1) | cytosol | - | SDY_3918 | -
Phosphatidylserine syntase (n-C16:1) | L-Serine + CDP-1,2-dihexadec-9-enoylglycerol → H+ + phosphatidylserine (dihexadec-9-enoyl, n-C16:1) + CMP | cytosol | 2.7.8.8 | SDY_2828 | -
Phosphatidylserine decarboxylase (n-C16:1) | H+ + phosphatidylserine (dihexadec-9-enoyl, n-C16:1) → CO2 + phosphatidylethanolamine (dihexadec-9enoyl, n-C16:1) | cytosol | 4.1.1.65 | SDY_4432 | -
cyclopropane fatty acid synthase (Phosphatidylethanolamine, n-C16:0) | 2 S-Adenosyl-L-methionine + phosphatidylethanolamine (dihexadec-9enoyl, n-C16:1) → cyclopropane phosphatidylethanolamine (dihexadec-9,10-cyclo-anoyl, n-C16:0 cyclo) + 2 S-Adenosyl-L-homocysteine + 2 H+ | cytosol | 2.1.1.79 | SDY_1887 | -
Phosphatidate phosphatase (n-C16:1) | 1,2-dihexadec-9-enoyl-sn-glycerol 3-phosphate + H2O → Phosphate + 1,2-Diacyl-sn-glycerol (dihexadec-9-enoyl, n-C16:1) | cytosol | - | SDY_1354 | -
diacylglycerol kinase (n-C16:1) | 1,2-Diacyl-sn-glycerol (dihexadec-9-enoyl, n-C16:1) + ATP → 1,2-dihexadec-9-enoyl-sn-glycerol 3-phosphate + H+ + ADP | cytosol | - | SDY_4532 | -
acylphosphatase (C16:1) | Hexadecanoyl-phosphate (n-C16:1) + H2O → 2 H+ + Phosphate + Hexadecenoate (n-C16:1) | cytosol | - | SDY_0943 | -
2-acyl-glycerophospho-ethanolamine acyltransferase (n-C16:1) | 2-Acyl-sn-glycero-3-phosphoethanolamine (n-C16:1) + Hexadecenoate (n-C16:1) + ATP → Diphosphate + AMP + phosphatidylethanolamine (dihexadec-9enoyl, n-C16:1) | cytosol | - | SDY_3053 | -
2-acyl-glycerophospho-glycerol acyltransferase (n-C16:1) | Hexadecenoate (n-C16:1) + 2-Acyl-sn-glycero-3-phosphoglycerol (n-C16:1) + ATP → Phosphatidylglycerol (dihexadec-9-enoyl, n-C16:1) + Diphosphate + AMP | cytosol | - | SDY_3053 | -
acyl-(acyl carrier protein):phosphate acyltransferase (C18:0) | Phosphate + H+ + Octadecanoyl-ACP (n-C18:0ACP) → acyl carrier protein + Octadecanoyl-phosphate (n-C18:0) | cytosol | - | SDY_2056 and SDY_2060 | -
acyl-phosphate:glycerol-3-phosphate acyltransferase (C18:0) | Glycerol 3-phosphate + Octadecanoyl-phosphate (n-C18:0) → 1-octadecanoyl-sn-glycerol 3-phosphate + Phosphate + H+ | cytosol | - | SDY_3242 | -
1-octadecanoyl-sn-glycerol 3-phosphate O-acyltransferase (n-C18:0) | 1-octadecanoyl-sn-glycerol 3-phosphate + Octadecanoyl-ACP (n-C18:0ACP) → 1,2-dioctadecanoyl-sn-glycerol 3-phosphate + acyl carrier protein | cytosol | 2.3.1.51 | SDY_3219 | -
CDP-diacylglycerol synthetase (n-C18:0) | 1,2-dioctadecanoyl-sn-glycerol 3-phosphate + H+ + CTP → CDP-1,2-dioctadecanoylglycerol + Diphosphate | cytosol | 2.7.7.41 | SDY_0191 | -
Phosphatidylglycerol synthase (n-C18:0) | CDP-1,2-dioctadecanoylglycerol + Glycerol 3-phosphate → H+ + Phosphatidylglycerophosphate (dioctadecanoyl, n-C18:0) + CMP | cytosol | 2.7.8.5 | SDY_1106 | -
phosphatidylglycerol phosphate phosphatase (n-C18:0) | H2O + Phosphatidylglycerophosphate (dioctadecanoyl, n-C18:0) → Phosphatidylglycerol (dioctadecanoyl, n-C18:0) + Phosphate | cytosol | 3.1.3.27 | SDY_0316 or SDY_1354 | -
Lysophospholipase L2 (acyltransferase, 2-acyl-glycerophosphoethanolamine, n-C18:0) | 2-Acyl-sn-glycero-3-phosphoethanolamine (n-C18:0) + Phosphatidylglycerol (dioctadecanoyl, n-C18:0) → acyl phosphatidylglycerol (n-C18:0) + sn-Glycero-3-phosphoethanolamine | cytosol | - | SDY_3918 | -
Lysophospholipase L2 (acyltransferase, 2-acyl-glycerophosphoglycerol, n-C18:0) | 2-Acyl-sn-glycero-3-phosphoglycerol (n-C18:0) + Phosphatidylglycerol (dioctadecanoyl, n-C18:0) → Glycerophosphoglycerol + acyl phosphatidylglycerol (n-C18:0) | cytosol | - | SDY_3918 | -
Phosphatidylserine syntase (n-C18:0) | CDP-1,2-dioctadecanoylglycerol + L-Serine → phosphatidylserine (dioctadecanoyl, n-C18:0) + H+ + CMP | cytosol | 2.7.8.8 | SDY_2828 | -
Phosphatidylserine decarboxylase (n-C18:0) | phosphatidylserine (dioctadecanoyl, n-C18:0) + H+ → phosphatidylethanolamine (dioctadecanoyl, n-C18:0) + CO2 | cytosol | 4.1.1.65 | SDY_4432 | -
Phosphatidate phosphatase (n-C18:0) | 1,2-dioctadecanoyl-sn-glycerol 3-phosphate + H2O → 1,2-Diacyl-sn-glycerol (dioctadecanoyl, n-C18:0) + Phosphate | cytosol | - | SDY_1354 | -
diacylglycerol kinase (n-C18:0) | 1,2-Diacyl-sn-glycerol (dioctadecanoyl, n-C18:0) + ATP → 1,2-dioctadecanoyl-sn-glycerol 3-phosphate + H+ + ADP | cytosol | - | SDY_4532 | -
acylphosphatase (C18:0) | H2O + Octadecanoyl-phosphate (n-C18:0) → octadecanoate (n-C18:0) + Phosphate + 2 H+ | cytosol | - | SDY_0943 | -
2-acyl-glycerophospho-ethanolamine acyltransferase (n-C18:0) | octadecanoate (n-C18:0) + ATP + 2-Acyl-sn-glycero-3-phosphoethanolamine (n-C18:0) → Diphosphate + phosphatidylethanolamine (dioctadecanoyl, n-C18:0) + AMP | cytosol | 2.3.1.40 | SDY_3053 | -
2-acyl-glycerophospho-glycerol acyltransferase (n-C18:0) | 2-Acyl-sn-glycero-3-phosphoglycerol (n-C18:0) + octadecanoate (n-C18:0) + ATP → Phosphatidylglycerol (dioctadecanoyl, n-C18:0) + Diphosphate + AMP | cytosol | - | SDY_3053 | -
acyl-(acyl carrier protein):phosphate acyltransferase (C18:1) | cis-octadec-11-enoyl-[acyl-carrier protein] (n-C18:1) + Phosphate + H+ → acyl carrier protein + Octadecanoyl-phosphate (n-C18:1) | cytosol | - | SDY_2056 and SDY_2060 | -
acyl-phosphate:glycerol-3-phosphate acyltransferase (C18:1) | Glycerol 3-phosphate + Octadecanoyl-phosphate (n-C18:1) → Phosphate + H+ + 1-octadec-11-enoyl-sn-glycerol 3-phosphate | cytosol | - | SDY_3242 | -
1-octadec-7-enoyl-sn-glycerol 3-phosphate O-acyltransferase (n-C18:1) | cis-octadec-11-enoyl-[acyl-carrier protein] (n-C18:1) + 1-octadec-11-enoyl-sn-glycerol 3-phosphate → acyl carrier protein + 1,2-dioctadec-11-enoyl-sn-glycerol 3-phosphate | cytosol | 2.3.1.51 | SDY_3219 | -
CDP-diacylglycerol synthetase (n-C18:1) | H+ + CTP + 1,2-dioctadec-11-enoyl-sn-glycerol 3-phosphate → Diphosphate + CDP-1,2-dioctadec-11-enoylglycerol | cytosol | 2.7.7.41 | SDY_0191 | -
Phosphatidylglycerol synthase (n-C18:1) | Glycerol 3-phosphate + CDP-1,2-dioctadec-11-enoylglycerol → H+ + Phosphatidylglycerophosphate (dioctadec-11-enoyl, n-C18:1) + CMP | cytosol | 2.7.8.5 | SDY_1106 | -
phosphatidylglycerol phosphate phosphatase (n-C18:1) | H2O + Phosphatidylglycerophosphate (dioctadec-11-enoyl, n-C18:1) → Phosphatidylglycerol (dioctadec-11-enoyl, n-C18:1) + Phosphate | cytosol | 3.1.3.27 | SDY_1354 or SDY_0316 | -
cyclopropane fatty acid synthase (Phosphatidylglycerol, n-C18:0) | Phosphatidylglycerol (dioctadec-11-enoyl, n-C18:1) + 2 S-Adenosyl-L-methionine → 2 S-Adenosyl-L-homocysteine + cyclopropane phosphatidylglycerol (dioctadec-11,12-cyclo-anoyl, n-C18:0 cyclo) + 2 H+ | cytosol | 2.1.1.79 | SDY_1887 | -
Lysophospholipase L2 (acyltransferase, 2-acyl-glycerophosphoethanolamine, n-C18:1) | 2-Acyl-sn-glycero-3-phosphoethanolamine (n-C18:1) + Phosphatidylglycerol (dioctadec-11-enoyl, n-C18:1) → sn-Glycero-3-phosphoethanolamine + acyl phosphatidylglycerol (n-C18:1) | cytosol | - | SDY_3918 | -
Lysophospholipase L2 (acyltransferase, 2-acyl-glycerophosphoglycerol, n-C18:1) | Phosphatidylglycerol (dioctadec-11-enoyl, n-C18:1) + 2-Acyl-sn-glycero-3-phosphoglycerol (n-C18:1) → acyl phosphatidylglycerol (n-C18:1) + Glycerophosphoglycerol | cytosol | - | SDY_3918 | -
Phosphatidylserine syntase (n-C18:1) | L-Serine + CDP-1,2-dioctadec-11-enoylglycerol → phosphatidylserine (dioctadec-11-enoyl, n-C18:1) + H+ + CMP | cytosol | 2.7.8.8 | SDY_2828 | -
Phosphatidylserine decarboxylase (n-C18:1) | phosphatidylserine (dioctadec-11-enoyl, n-C18:1) + H+ → CO2 + phosphatidylethanolamine (dioctadec-11-enoyl, n-C18:1) | cytosol | 4.1.1.65 | SDY_4432 | -
cyclopropane fatty acid synthase (Phosphatidylethanolamine, n-C18:0) | 2 S-Adenosyl-L-methionine + phosphatidylethanolamine (dioctadec-11-enoyl, n-C18:1) → 2 S-Adenosyl-L-homocysteine + cyclopropane phosphatidylethanolamine (dioctadec-11,12-cyclo-anoyl, n-C18:0 cyclo) + 2 H+ | cytosol | 2.1.1.79 | SDY_1887 | -
Phosphatidate phosphatase (n-C18:1) | H2O + 1,2-dioctadec-11-enoyl-sn-glycerol 3-phosphate → 1,2-Diacyl-sn-glycerol (dioctadec-11-enoyl, n-C18:1) + Phosphate | cytosol | - | SDY_1354 | -
diacylglycerol kinase (n-C18:1) | 1,2-Diacyl-sn-glycerol (dioctadec-11-enoyl, n-C18:1) + ATP → H+ + ADP + 1,2-dioctadec-11-enoyl-sn-glycerol 3-phosphate | cytosol | - | SDY_4532 | -
acylphosphatase (C18:1) | H2O + Octadecanoyl-phosphate (n-C18:1) → octadecenoate (n-C18:1) + Phosphate + 2 H+ | cytosol | - | SDY_0943 | -
2-acyl-glycerophospho-ethanolamine acyltransferase (n-C18:1) | 2-Acyl-sn-glycero-3-phosphoethanolamine (n-C18:1) + octadecenoate (n-C18:1) + ATP → Diphosphate + AMP + phosphatidylethanolamine (dioctadec-11-enoyl, n-C18:1) | cytosol | - | SDY_3053 | -
2-acyl-glycerophospho-glycerol acyltransferase (n-C18:1) | octadecenoate (n-C18:1) + 2-Acyl-sn-glycero-3-phosphoglycerol (n-C18:1) + ATP → Diphosphate + Phosphatidylglycerol (dioctadec-11-enoyl, n-C18:1) + AMP | cytosol | - | SDY_3053 | -
aldose reductase (acetol) | NADH + H+ + Acetol → (R)-Propane-1,2-diol + NAD+ | cytosol | - | SDY_3780 | -
Glycerophosphodiester phosphodiesterase (Glycerophosphocholine) | H2O + sn-Glycero-3-phosphocholine → Glycerol 3-phosphate + Choline + H+ | periplasm | 3.1.4.2, 3.1.4.46 | SDY_2434 | -
Glycerophosphodiester phosphodiesterase (Glycerophosphoserine) | Glycerophosphoserine + H2O → Glycerol 3-phosphate + L-Serine + H+ | periplasm | 3.1.4.46 | SDY_2434 | -
Glycerophosphodiester phosphodiesterase (Glycerophosphoinositol) | sn-Glycero-3-phospho-1-inositol + H2O → Glycerol 3-phosphate + myo-Inositol + H+ | periplasm | 3.1.4.44 | SDY_2434 | -
Lysophospholipase L2 (2-acylglycerophosphotidate, n-C12:0) | 2-dodecanoyl-sn-glycerol 3-phosphate + H2O → Glycerol 3-phosphate + 2 H+ + Dodecanoate (n-C12:0) | cytosol | 3.1.1.5 | SDY_3918 | -
glycerol-3-phosphate acyltransferase (C12:0) | Dodecanoyl-ACP (n-C12:0ACP) + Glycerol 3-phosphate → 1-dodecanoyl-sn-glycerol 3-phosphate + acyl carrier protein | cytosol | 2.3.1.15 | SDY_2056 and SDY_4533 | -
glycerol-3-phosphate acyltransferase (C14:0) | Glycerol 3-phosphate + Myristoyl-ACP (n-C14:0ACP) → 1-tetradecanoyl-sn-glycerol 3-phosphate + acyl carrier protein | cytosol | 2.3.1.15 | SDY_2056 and SDY_4533 | -
glycerol-3-phosphate acyltransferase (C14:1) | Glycerol 3-phosphate + cis-tetradec-7-enoyl-[acyl-carrier protein] (n-C14:1) → 1-tetradec-7-enoyl-sn-glycerol 3-phosphate + acyl carrier protein | cytosol | 2.3.1.15 | SDY_2056 and SDY_4533 | -
glycerol-3-phosphate acyltransferase (C16:0) | Palmitoyl-ACP (n-C16:0ACP) + Glycerol 3-phosphate → acyl carrier protein + 1-hexadecanoyl-sn-glycerol 3-phosphate | cytosol | 2.3.1.15 | SDY_2056 and SDY_4533 | -

Subsystem: Glycerophospholipid Metabolism